ARA (lmarmiesse/TIMViz): Reactions with no subsystem (part 8 of 15)
Organism: Arabidopsis thaliana
1384 reactions and 4815 genes.

704. TROPINE-DEHYDROGENASE-RXN (TROPINE_DEHYDROGENASE_RXN), EC 1.1.1.206
   tropine + NADP+ <=> H+ + NADPH + tropinone  (cytosol)
   Genes: (AT2G29340 [AT2G29340.1]) or (AT2G30670 [AT2G30670.1]) or (SAG13 [AT2G29350.2]) or (AT2G29310 [AT2G29310.2]) or (SAG13 [AT2G29350.1]) or (AT2G29340 [AT2G29340.3]) or (AT2G29290 [AT2G29290.1]) or (AT2G29340 [AT2G29340.2]) or (AT2G29290 [AT2G29290.2]) or (AT1G07440 [AT1G07440.2]) or (AT2G29260 [AT2G29260.1]) or (AT2G29170 [AT2G29170.1]) or (SAG13 [AT2G29350.3]) or (AT2G29370 [AT2G29370.1]) or (AT1G07450 [AT1G07450.1]) or (AT2G29150 [AT2G29150.1]) or (AT2G29320 [AT2G29320.1]) or (AT2G29300 [AT2G29300.1]) or (AT5G06060 [AT5G06060.1]) or (AT1G07440 [AT1G07440.1]) or (AT2G29360 [AT2G29360.1]) or (AT2G29310 [AT2G29310.1]) or (TRI [AT2G29330.1]) or (AT2G29300 [AT2G29300.2])

705. RXN-12484 (RXN_12484), EC 1.1.1.2
   ethanol + NADP+ <=> H+ + NADPH + acetaldehyde  (cytosol)
   Genes: (AKR4C8 [AT2G37760.4]) or (AKR4C8 [AT2G37760.5]) or (AKR4C8 [AT2G37760.3])

706. RXN-8772 (RXN_8772), EC 1.1.1.21
   L-arabitol + NADP+ <=> L-arabinose + H+ + NADPH  (cytosol)
   Genes: (AKR4C8 [AT2G37760.4]) or (ChlAKR [AKR4C9]) or (AKR4C8 [AT2G37760.5]) or (AT5G01670 [AT5G01670.2]) or (AT5G01670 [AT5G01670.1]) or (AKR4C8) or (AKR4C8 [AT2G37760.3]) or (ChlAKR [AT2G37770.1]) or (AKR4C8 [AT2G37760.1])

707. BIS5-ADENOSYL-TRIPHOSPHATASE-RXN (BIS5_ADENOSYL_TRIPHOSPHATASE_RXN), EC 3.6.1.29
   H2O + 5',5'''-diadenosine triphosphate <=> 2 H+ + ADP + AMP  (cytosol)
   Genes: (AT4G08790 [AT4G08790.1]) or (FHIT [AT5G58240.1]) or (FHIT [AT5G58240.2])

708. MERCAPYSTRANS-RXN (MERCAPYSTRANS_RXN), EC 2.8.1.2
   hydrogen cyanide + 3-mercaptopyruvate <=> thiocyanate + H+ + pyruvate  (cytosol)
   Genes: (RDH2 [AT1G16460.3]) or (RDH2 [AT1G16460.4]) or (MST1 [AT1G79230.1]) or (MST1 [AT1G79230.2]) or (RDH2 [AT1G16460.2]) or (RDH2 [AT1G16460.1]) or (MST1 [AT1G79230.3])

709. 3.6.3.35-RXN (_3_6_3_35_RXN)
   H2O [cytosol] + Mn2+ [extracellular space] + ATP [cytosol] <=> H+ [cytosol] + Mn2+ [cytosol] + ADP [cytosol] + pI [cytosol]
   Genes: ECA3 [AT1G10130.1]

710. RXN-10948 (RXN_10948), EC 2.7.1.151
   D-myo-inositol (4,5)-bisphosphate + ATP <=> H+ + ADP + D-myo-inositol (1,4,5)-trisphosphate  (cytosol)
   Genes: (IPK2a [AT5G07370.3]) or (IPK2a [AT5G07370.1]) or (IPK2a [AT5G07370.4]) or (IPK2alpha) or (IPK2BETA [IPK2beta])

711. Inositol-1,3,4,5-tetrakisphosphate 3-phosphatase (_3_1_3_62_RXN), EC 3.1.3.62
   H2O + D-myo-inositol (1,3,4,5)-tetrakisphosphate <=> pI + D-myo-inositol (1,4,5)-trisphosphate  (cytosol)
   Genes: AT1G09870 [AT1G09870.1]

712. RXN-13197 (RXN_13197), EC 2.7.1.151
   2 ATP + D-myo-inositol (1,4,5)-trisphosphate <=> 2 H+ + 2 ADP + D-myo-inositol (1,3,4,5,6)-pentakisphosphate  (cytosol)
   Genes: (IPK2a [AT5G07370.3]) or (IPK2a [AT5G07370.1]) or (IPK2a [AT5G07370.4]) or (IPK2alpha) or (IPK2BETA [IPK2beta])

713. RXN-10944 (RXN_10944), EC 3.1.3.62
   H2O + 1D-myo-inositol 1,2,3,4,5,6-hexakisphosphate <=> D-myo-inositol (1,3,4,5,6)-pentakisphosphate + pI  (cytosol)
   Genes: AT1G09870 [AT1G09870.1]

714. 2.4.1.101-RXN (_2_4_1_101_RXN)
   α-D-mannosyl-1,3-(R1)-β-D-mannosyl-R2 + UDP-N-acetyl-α-D-glucosamine <=> H+ + UDP + N-acetyl-β-D-glucosaminyl-1,2-α-D-mannosyl-1,3-(R1)-β-D-mannosyl-R2  (cytosol)
   Genes: (CGL1 [AT4G38240.3]) or (CGL1 [AT4G38240.1]) or (CGL1 [AT4G38240.2])

715. RXN0-5410 (RXN0_5410)
   sn-glycerol-3-phosphate + NADP+ <=> H+ + NADPH + L-glyceraldehyde 3-phosphate  (cytosol)
   Genes: KAB1 [AT1G04690.1]

716. RXN-4522 (RXN_4522), EC 1.3.3.9
   H+ + oxygen + NADPH + loganate <=> 2 H2O + secologanate + NADP+  (cytosol)
   Genes: (CYP709B1 [AT2G46960.2]) or (CYP72A10 [AT3G14640.1]) or (CYP709B2 [AT2G46950.1]) or (CYP72A13 [AT3G14660.1]) or (CYP72A11 [AT3G14650.1]) or (CYP72A14 [AT3G14680.1]) or (CYP721A1 [AT1G75130.1]) or (CYP72C1 [AT1G17060.1]) or (BAS1 [CYP734A1]) or (CYP72A15 [AT3G14690.1]) or (CYP709B3 [AT4G27710.1]) or (CYP709B1 [AT2G46960.1]) or (CYP72A7 [AT3G14610.1]) or (CYP72A9 [AT3G14630.1]) or (CYP72A8 [AT3G14620.1])

717. RXN-4501 (RXN_4501), EC 1.14.13.89
   H+ + daidzein + NADPH + oxygen <=> 2'-hydroxydaidzein + H2O + NADP+  (cytosol)
   Genes: (CYP81H1 [AT4G37310.1]) or (CYP81D8 [AT4G37370.1]) or (CYP81D3 [AT4G37340.1]) or (AT1G66540 [AT1G66540.2]) or (AT1G66540 [AT1G66540.1]) or (CYP89A2 [AT1G64900.1]) or (CYP81D2 [AT4G37360.1]) or (CYP81D7 [AT2G23190.1]) or (CYP89A6 [AT1G64940.1]) or (CYP81D11 [AT3G28740.1]) or (CYP89A7 [AT1G64930.1]) or (CYP81D6 [AT2G23220.1]) or (CYP81D4 [AT4G37330.1]) or (CYP81D5 [AT4G37320.1])

718. RXN-4504 (RXN_4504), EC 1.1.1.246
   (3R)-3-(2,4-dihydroxyphenyl)-3,4-dihydro-2H-1-benzopyran-4,7-diol + NADP+ <=> H+ + 2'-hydroxydihydrodaidzein + NADPH  (cytosol)
   Genes: (GA2OX2 [GA2ox2]) or (GA2OX2 [AT1G30040.2]) or (BEN1 [AT2G45400.1])

719. RXN-8090 (RXN_8090), EC 1.2.3.9
   H2O + oxygen + 1-naphthaldehyde <=> hydrogen peroxide + H+ + 1-naphthoate  (cytosol)
   Genes: (XDH2 [AT4G34900.1]) or (AO1 [AT5G20960.2]) or (AO4 [AAO4]) or (AO1) or (AT1G02590 [AT1G02590.1]) or (AAO3) or (AAO2 [AT3G43600.1]) or (AAO3 [AT2G27150.2]) or (XDH1 [AT4G34890.1])

720. RXN-8094 (RXN_8094), EC 1.2.3.1
   H2O + oxygen + heptanal <=> hydrogen peroxide + H+ + heptanoate  (cytosol)
   Genes: (XDH2 [AT4G34900.1]) or (AO1 [AT5G20960.2]) or (AO4 [AAO4]) or (AO1) or (AT1G02590 [AT1G02590.1]) or (AAO3) or (AAO2 [AT3G43600.1]) or (AAO2 [AT3G43600.1]) or (AAO3 [AT2G27150.2]) or (AO1) or (XDH1 [AT4G34890.1])

721. RXN-8089 (RXN_8089), EC 1.2.3.9
   H2O + oxygen + cinnamaldehyde <=> H+ + hydrogen peroxide + trans-cinnamate  (cytosol)
   Genes: (XDH2 [AT4G34900.1]) or (AO1 [AT5G20960.2]) or (AO4 [AAO4]) or (AO1) or (AT1G02590 [AT1G02590.1]) or (AAO3) or (AAO2 [AT3G43600.1]) or (AAO3 [AT2G27150.2]) or (XDH1 [AT4G34890.1])

722. RXN-8088 (RXN_8088), EC 1.2.3.9
   H2O + oxygen + benzaldehyde <=> H+ + hydrogen peroxide + benzoate  (cytosol)
   Genes: (XDH2 [AT4G34900.1]) or (AO1 [AT5G20960.2]) or (AO4 [AAO4]) or (AO1) or (AAO3) or (AT1G02590 [AT1G02590.1]) or (AAO3) or (AAO2 [AT3G43600.1]) or (AAO2 [AT3G43600.1]) or (AAO3 [AT2G27150.2]) or (AO1) or (XDH1 [AT4G34890.1])

723. RXN-11660 (RXN_11660)
   UDP-D-glucose + benzoate <=> UDP + benzoate β-D-glucose ester  (cytosol)
   Genes: (UGT74F2) or (UGT74F1)

724. 3,4-dihydroxyphenylglycolaldehyde dehydrogenase (RXN_10912), EC 1.2.1.3
   H2O + NAD+ + 3,4-dihydroxyphenylglycolaldehyde <=> H+ + NADH + 3,4-dihydroxymandelate  (cytosol)
   Genes: (ALDH2B4 [AT3G48000.1]) or (ALDH22A1 [AT3G66658.1]) or (ALDH3H1 [AT1G44170.1]) or (ALDH3I1 [AT4G34240.1]) or (ALDH3F1 [AT4G36250.1]) or (ALDH2C4) or (ALDH2B7 [AT1G23800.1]) or (ALDH7B4 [AT1G54100.2]) or (ALDH7B4 [AT1G54100.1]) or (ALDH3H1 [AT1G44170.3]) or (ALDH3H1 [AT1G44170.2]) or (ALDH22A1 [AT3G66658.2]) or (ALDH3I1 [AT4G34240.2])

725. 3,4-dihydroxyphenylglycolaldehyde reductase (RXN_10911), EC 1.1.1.1
   NAD+ + 3,4-dihydroxyphenylglycol <=> H+ + NADH + 3,4-dihydroxyphenylglycolaldehyde  (cytosol)
   Genes: (AT5G42250 [AT5G42250.1]) or (AT1G51410 [AT1G51410.1]) or (AT1G09490 [AT1G09490.1]) or (AT1G64710 [AT1G64710.2]) or (AT1G22430 [AT1G22430.2]) or (DRL1 [TKPR1]) or (AT5G58490 [AT5G58490.1]) or (AT1G66800 [AT1G66800.1]) or (4CL3) or (AT4G22110 [AT4G22110.2]) or (AT5G24760 [AT5G24760.3]) or (AT1G32780 [AT1G32780.1]) or (4CL1 [AT1G51680.2]) or (4CL3 [AT1G65060.2]) or (AT1G09480 [AT1G09480.1]) or (TKPR2) or (ADH) or (4CL1) or (AT1G64710 [AT1G64710.1]) or (AT1G09490 [AT1G09490.2]) or (AT1G09510 [AT1G09510.1]) or (AT5G19440 [AT5G19440.1]) or (AT1G09500 [AT1G09500.1]) or (4CL5) or (AT1G22430 [AT1G22430.1]) or (4CL1 [AT1G51680.3]) or (HOT5 [AT5G43940.2]) or (HOT5 [AT5G43940.1]) or (TKPR2 [AT1G68540.2]) or (AT1G09500 [AT1G09500.3]) or (AT4G22110 [AT4G22110.1]) or (AT5G24760 [AT5G24760.1]) or (4CL2) or (AT1G22440 [AT1G22440.1]) or (AT1G09500 [AT1G09500.2]) or (AT5G24760 [AT5G24760.2]) or (AT1G25460 [AT1G25460.1])

726. 2.7.7.35-RXN (_2_7_7_35_RXN)
   H+ + ADP + D-ribose 5-phosphate <=> ADP-ribose + pI  (cytosol)
   Genes: AT5G18200 [AT5G18200.1]

727. 3.2.1.143-RXN (_3_2_1_143_RXN)
   H2O + Poly-ADP-Riboses <=> ADP-ribose + Oligo-ADP-Rib  (cytosol)
   Genes: (TEJ [AT2G31870.2]) or (PARG2 [AT2G31865.1]) or (PARG2 [AT2G31865.2]) or (TEJ [AT2G31870.1])

728. RXN-9925 (RXN_9925), EC 3.6.1.53
   H2O + ADP-ribose <=> 2 H+ + D-ribose 5-phosphate + AMP  (cytosol)
   Genes: (AT4G24730 [AT4G24730.2]) or (AT4G24730 [AT4G24730.3])

729. 3-methoxy-4-hydroxyphenylglycolaldehyde dehydrogenase (RXN_10917), EC 1.2.1.3
   H2O + NAD+ + 3-methoxy-4-hydroxyphenylglycolaldehyde <=> 2 H+ + NADH + vanillyl mandelate  (cytosol)
   Genes: (ALDH2B4 [AT3G48000.1]) or (ALDH22A1 [AT3G66658.1]) or (ALDH3H1 [AT1G44170.1]) or (ALDH3I1 [AT4G34240.1]) or (ALDH3F1 [AT4G36250.1]) or (ALDH2C4) or (ALDH2B7 [AT1G23800.1]) or (ALDH7B4 [AT1G54100.2]) or (ALDH7B4 [AT1G54100.1]) or (ALDH3H1 [AT1G44170.3]) or (ALDH3H1 [AT1G44170.2]) or (ALDH22A1 [AT3G66658.2]) or (ALDH3I1 [AT4G34240.2])

730. 3,4-dihydroxyphenylglycol dehydrogenase (RXN_10915), EC 1.1.1.1
   3-methoxy-4-hydroxyphenylglycol + NAD+ <=> H+ + NADH + 3-methoxy-4-hydroxyphenylglycolaldehyde  (cytosol)
   Genes: (AT5G42250 [AT5G42250.1]) or (AT1G51410 [AT1G51410.1]) or (AT1G09490 [AT1G09490.1]) or (AT1G64710 [AT1G64710.2]) or (AT1G22430 [AT1G22430.2]) or (DRL1 [TKPR1]) or (AT5G58490 [AT5G58490.1]) or (AT1G66800 [AT1G66800.1]) or (4CL3) or (AT4G22110 [AT4G22110.2]) or (AT5G24760 [AT5G24760.3]) or (AT1G32780 [AT1G32780.1]) or (4CL1 [AT1G51680.2]) or (4CL3 [AT1G65060.2]) or (AT1G09480 [AT1G09480.1]) or (TKPR2) or (ADH) or (4CL1) or (AT1G64710 [AT1G64710.1]) or (AT1G09490 [AT1G09490.2]) or (AT1G09510 [AT1G09510.1]) or (AT5G19440 [AT5G19440.1]) or (AT1G09500 [AT1G09500.1]) or (4CL5) or (AT1G22430 [AT1G22430.1]) or (4CL1 [AT1G51680.3]) or (HOT5 [AT5G43940.2]) or (HOT5 [AT5G43940.1]) or (TKPR2 [AT1G68540.2]) or (AT1G09500 [AT1G09500.3]) or (AT4G22110 [AT4G22110.1]) or (AT5G24760 [AT5G24760.1]) or (4CL2) or (AT1G22440 [AT1G22440.1]) or (AT1G09500 [AT1G09500.2]) or (AT5G24760 [AT5G24760.2]) or (AT1G25460 [AT1G25460.1])

731. RXN-4505 (RXN_4505), EC 1.14.13.28
   H+ + NADPH + oxygen + (6aR,11aR)-3,9-dihydroxypterocarpan <=> H2O + (-)-glycinol + NADP+  (cytosol)
   Genes: (CYP712A1 [AT2G42250.1]) or (CYP712A2 [AT5G06905.1]) or (CYP93D1 [AT5G06900.1])

732. flavonone 3′-hydroxylase (RXN_7783)
   H+ + oxygen + NADPH + a flavanone <=> 3-Hydroxy-Flavanones + H2O + NADP+  (cytosol)
   Genes: TT7 [CYP75B1]

733. (+)-dihydrokaempferol 3',5'-hydroxylase (RXN_7782), EC 1.14.13.88
   2 H+ + 2 NADPH + 2 oxygen + (+)-dihydrokaempferol <=> 2 H2O + 2 NADP+ + dihydromyricetin  (cytosol)
   Genes: TT7 [AT5G07990] or GQT-3561 or GQT-3141 or GQT-2991

734. hydroxypyruvate reductase (NADP+) (RXN0_300), EC 1.1.1.81
   D-glycerate + NADP+ <=> H+ + NADPH + hydroxypyruvate  (cytosol)
   Genes: (GLYR2 [AT1G17650.1]) or (AT1G72190 [AT1G72190.1])

735. SERINE--PYRUVATE-AMINOTRANSFERASE-RXN (SERINE__PYRUVATE_AMINOTRANSFERASE_RXN), EC 2.6.1.51
   L-serine + pyruvate <=> hydroxypyruvate + L-alanine  (cytosol)
   Genes: (AGT [AT2G13360.2]) or (AGT [AGT1])

736. RXN3O-4157 (RXN3O_4157), EC 2.6.1.58
   L-tyrosine + pyruvate <=> 4-hydroxyphenylpyruvate + L-alanine  (cytosol)
   Genes: (TAR1) or (TAA1)

737. cysteine:[ThiI sulfur-carrier protein]-L-cysteine sulfurtransferase desulfurase (RXN_9787), EC 2.8.1.7
   L-cysteine + a [ThiI sulfur-carrier protein]-L-cysteine <=> L-alanine + a ThiI persulfide  (cytosol)
   Genes: (NFS1) or (NFS2) or (NFS1 [AT5G65720.2])

738. SELENOCYSTEINE-LYASE-RXN (SELENOCYSTEINE_LYASE_RXN), EC 4.4.1.16
   A(H2) + selenocysteine <=> H+ + L-alanine + an oxidized electron carrier + selenide  (cytosol)
   Genes: (ABA3) or (NFS2)

739. RXN-11401 (RXN_11401)
   oxygen + 9'-cis-neurosporene + A(H2) <=> 2 H2O + an oxidized electron carrier + 7',9'-cis-lycopene  (cytosol)
   Genes: (PLP9 [AT3G63200.1]) or (PLP1 [AT4G37070.4]) or (PLP5 [AT4G37060.1]) or (AT5G43590 [AT5G43590.1]) or (pPLAIIIbeta [AT3G54950.1]) or (PLP6 [AT2G39220.1]) or (ZDS) or (PLP1 [AT4G37070.3]) or (AtPLA IVA) or (PLP8 [AT4G29800.2]) or (PLP4 [AT4G37050.1]) or (PLP1 [AT4G37070.1]) or (PLP5 [AT4G37060.2]) or (PLP8 [AT4G29800.1])

740. RXN-9601 (RXN_9601), EC 1.14.19.6
   oxygen + A(H2) + oleoyl-CoA <=> 2 H2O + linoleoyl-CoA + an oxidized electron carrier  (cytosol)
   Genes: (FAD6 [fad6]) or (FAD2 [AT3G12120.2]) or (FAD2 [fad2])

741. SUCC-FUM-OXRED-RXN (SUCC_FUM_OXRED_RXN), EC 1.3.99.1
   succinate + an oxidized electron carrier <=> A(H2) + fumarate  (cytosol)
   Genes: (SDH3-1) or (SDH2-1) or (SDH2-3) or (SDH3-2) or (SDH2-2) or (SDH1-2) or (SDH2-1 [AT3G27380.2]) or (SDH1-1)

742. RXN0-1 (RXN0_1)
   H2O + an oxidized electron carrier + 2'-deoxyribonucleoside diphosphate <=> Ribonucleoside-Diphosphates + A(H2)  (cytosol)
   Genes: (RNR2B [AT5G40942.1]) or (RNR1 [AT2G21790.1] and RNR2A [AT3G23580.1])

743. 1.5.99.12-RXN (_1_5_99_12_RXN)
   H2O + N6-dimethylallyladenine + an oxidized electron carrier <=> adenine + A(H2) + 3-methyl-2-butenal  (cytosol)
   Genes: (CKX4 [AT4G29740.1]) or (CKX3) or (CKX4) or (CKX5 [AT1G75450.1]) or (CKX6) or (CKX2) or (CKX7 [AT5G21482.1]) or (CKX1) or (CKX5 [AT1G75450.2])

744. RXN-10644 (RXN_10644)
   an oxidized electron carrier + 1-hydroxylycopene <=> A(H2) + 1'-hydroxy-γ-carotene  (cytosol)
   Genes: (AT2G32640 [AT2G32640.1]) or (AT2G32640 [AT2G32640.2])

745. NADPH-DEHYDROGENASE-RXN (NADPH_DEHYDROGENASE_RXN), EC 1.6.99.1
   H+ + NADPH + an oxidized electron carrier <=> A(H2) + NADP+  (cytosol)
   Genes: (ndhH [ATCG01110.1]) or (ndhE [ATCG01070.1]) or (ndhI [ATCG01090.1]) or (FNR1 [AT5G66190.1]) or (ndhG [ATCG01080.1]) or (POR C [AT1G03630.1]) or (FNR2 [AT1G20020.1])

746. OCTAPRENYL-METHYL-METHOXY-BENZOQ-OH-RXN (OCTAPRENYL_METHYL_METHOXY_BENZOQ_OH_RXN)
   oxygen + A(H2) + 6-methoxy-3-methyl-2-all-trans-octaprenyl-1,4-benzoquinol <=> H2O + 3-demethylubiquinol-8 + an oxidized electron carrier  (cytosol)
   Genes: (AT3G24200 [AT3G24200.2]) or (AT3G24200 [AT3G24200.1])

747. RXN-6081 (RXN_6081)
   H+ + an oxidized electron carrier + (S)-2-acetolactate => A(H2) + diacetyl + CO2  (cytosol)

748. 1.6.99.5-RXN (_1_6_99_5_RXN)
   H+ + NADH + an oxidized electron carrier <=> NAD+ + A(H2)  (cytosol)
   Genes: (AT1G79010 [AT1G79010.1]) or (AT5G61510 [AT5G61510.1])

749. 1.14.99.37-RXN (_1_14_99_37_RXN)
   taxa-4,11-diene + oxygen + A(H2) <=> H2O + an oxidized electron carrier + taxa-4(20),11-dien-5α-ol  (cytosol)
   Genes: CYP718 [AT2G42850.1]

750. 3-OXO-5-BETA-STEROID-4-DEHYDROGENASE-RXN (_3_OXO_5_BETA_STEROID_4_DEHYDROGENASE_RXN), EC 1.3.99.6
   3-Oxo-5-Beta-Steroids + an oxidized electron carrier <=> A(H2) + 3-Oxo-Delta-4-Steroids  (cytosol)
   Genes: (VEP1 [AT4G24220.2]) or (VEP1) or (AT5G58750 [AT5G58750.1])

751. RXN-13435 (RXN_13435), EC 3.1.2.2
   H2O + dihomo γ-linolenoyl-CoA => H+ + CoA + di-homo-γ-linolenate  (cytosol)
   Genes: (AT5G48370 [AT5G48370.2]) or (AT1G01710 [AT1G01710.1]) or (AT4G00520 [AT4G00520.3]) or (AT5G48370 [AT5G48370.1]) or (AT2G30720 [AT2G30720.1]) or (AT4G00520 [AT4G00520.2])

752. RXN-8071 (RXN_8071)
   H2O + S-(indolylmethylthiohydroximoyl)-L-cysteine <=> 2 H+ + ammonia + pyruvate + indolylmethylthiohydroximate  (cytosol)
   Genes: (AT4G28410 [AT4G28410.1]) or (SUR1 [AT2G20610.1])

753. TROPINONE-REDUCTASE-RXN (TROPINONE_REDUCTASE_RXN), EC 1.1.1.236
   pseudotropine + NADP+ <=> H+ + NADPH + tropinone  (cytosol)
   Genes: (AT2G29340 [AT2G29340.1]) or (AT2G30670 [AT2G30670.1]) or (SAG13 [AT2G29350.2]) or (AT2G29310 [AT2G29310.2]) or (SAG13 [AT2G29350.1]) or (AT2G29340 [AT2G29340.3]) or (AT2G29290 [AT2G29290.1]) or (AT2G29340 [AT2G29340.2]) or (AT2G29290 [AT2G29290.2]) or (AT1G07440 [AT1G07440.2]) or (AT2G29260 [AT2G29260.1]) or (AT2G29170 [AT2G29170.1]) or (SAG13 [AT2G29350.3]) or (AT2G29370 [AT2G29370.1]) or (AT1G07450 [AT1G07450.1]) or (AT2G29150 [AT2G29150.1]) or (AT2G29320 [AT2G29320.1]) or (AT2G29300 [AT2G29300.1]) or (AT5G06060 [AT5G06060.1]) or (AT1G07440 [AT1G07440.1]) or (AT2G29360 [AT2G29360.1]) or (AT2G29310 [AT2G29310.1]) or (TRI [AT2G29330.1]) or (AT2G29300 [AT2G29300.2])

754. RXN-7877 (RXN_7877)
   H+ + isofucosterol + NADPH + oxygen <=> H2O + (22α)-hydroxy-isofucosterol + NADP+  (cytosol)
   Genes: (CYP724A1 [AT5G14400.1]) or (DWF4 [CYP90B1])

755. RXN-7878 (RXN_7878)
   H+ + cholestanol + oxygen + NADPH <=> (22α)-hydroxy-cholestanol + H2O + NADP+  (cytosol)
   Genes: (CYP724A1 [AT5G14400.1]) or (DWF4 [CYP90B1])

756. RXN-7876 (RXN_7876)
   H+ + NADPH + oxygen + sitosterol <=> H2O + (22α)-hydroxy-sitosterol + NADP+  (cytosol)
   Genes: (CYP724A1 [AT5G14400.1]) or (DWF4 [CYP90B1])

757. cis,cis-delta7,25-3-oxo-C44:2-[acyl-carrier protein] reductase (RXN1G_384), EC 1.1.1.100
   a cis,cis-delta7,25-3-hydroxyC44:2-[acp] + NADP+ <=> H+ + NADPH + a cis,cis-delta7,25-3-oxo-C44:2-[acp]  (cytosol)
   Genes: (AT1G54870 [AT1G54870.1]) or (AT1G10310 [AT1G10310.1]) or (AT3G46170 [AT3G46170.1]) or (AT1G24360 [AT1G24360.1]) or (AT3G05260 [AT3G05260.1]) or (AT3G55290 [AT3G55290.1]) or (AT3G55290 [AT3G55290.2]) or (AT3G55310 [AT3G55310.1])

758. L-ASCORBATE-PEROXIDASE-RXN (L_ASCORBATE_PEROXIDASE_RXN), EC 1.11.1.11
   H+ + hydrogen peroxide + L-ascorbate <=> L-dehydro-ascorbate + 2 H2O  (cytosol)
   Genes: (APX2 [AT3G09640.1]) or (APX1)

759. RXN-13185 (RXN_13185), EC 1.10.99.3
   2 H+ + violaxanthin + 2 L-ascorbate <=> 2 L-dehydro-ascorbate + 2 H2O + zeaxanthin  (cytosol)
   Genes: (NPQ1 [AT1G08550.2]) or (NPQ1) or (NPQ1)

760. RXN1F-152 (RXN1F_152), EC 1.14.13.129
   2 H+ + 2 oxygen + 2 NADH + all-trans-β-carotene <=> 2 H2O + 2 NAD+ + zeaxanthin  (cytosol)
   Genes: (BETA-OHASE 2 [AT5G52570.2]) or (beta-OHase ABC4) or (beta-OHase 2) or (BETA-OHASE 1 [AT4G25700.2])

761. RXN1F-153 (RXN1F_153)
   NADPH + oxygen + zeaxanthin <=> H2O + antheraxanthin + NADP+  (cytosol)
   Genes: ABA1

762. RXN1F-154 (RXN1F_154)
   oxygen + NADPH + antheraxanthin <=> H2O + violaxanthin + NADP+  (cytosol)
   Genes: ABA1

763. RXN-13193 (RXN_13193), EC 1.14.13.90
   2 H+ + 2 oxygen + zeaxanthin + 2 NAD(P)H <=> 2 NAD(P)+ + 2 H2O + violaxanthin  (cytosol)
   Genes: (CTF2A [AT2G35660.3]) or (ABA1 [AT5G67030.2]) or (ABA1) or (CTF2A [AT2G35660.2]) or (CHL [AT3G47860.1]) or (ABA1) or (TIL [AT5G58070.1])

764. RXN-13162 (RXN_13162), EC 2.5.1.21
   H+ + NAD(P)H + 2 (2E,6E)-farnesyl diphosphate <=> NAD(P)+ + 2 diphosphate + squalene  (cytosol)
   Genes: (SQS1) or (SQS2)

765. RXN66-282 (RXN66_282), EC 1.14.99.7
   H+ + oxygen + NADPH + squalene <=> H2O + (3S)-2,3-epoxy-2,3-dihydrosqualene + NADP+  (cytosol)
   Genes: SQP1 [AT5G24150.1]

766. RXN-8885 (RXN_8885), EC 4.2.1.125
   dammarenediol II <=> H2O + (3S)-2,3-epoxy-2,3-dihydrosqualene  (cytosol)
   Genes: (CAMS1 [AT1G78955.1]) or (BARS1) or (THAS1) or (MRN1) or (LUP1 [AT1G78970.1]) or (PEN1 [AT4G15340.1]) or (THAS1 [AT5G48010.1]) or (LUP1) or (LUP2) or (BAS [AT1G78950.1]) or (LUP5 [AT1G66960.1]) or (AT3G29255 [AT3G29255.1]) or (CAS1) or (LAS1 [AT3G45130.1]) or (PEN3 [AT5G36150.1]) or (AT1G78500 [AT1G78500.1])

767. 3.2.1.152-RXN (_3_2_1_152_RXN)
   H2O + a α-D-mannosyl-(1->6)-β-D-mannosyl-(1->4)-N-acetyl-β-D-glucosaminyl-(1->4)-N-acetyl-β-D-glucosaminyl-[glycoprotein] <=> an N-acetyl-β-D-glucosaminyl-(1->4)-N-acetyl-β-D-glucosaminyl-[glycoprotein] + α-D-mannosyl-(1->6)-D-mannose  (cytosol)
   Genes: AT1G09010 [AT1G09010.1]

768. 5-NUCLEOTID-RXN (_5_NUCLEOTID_RXN), EC 3.1.3.5
   H2O + Ribonucleoside-Monophosphates => pI + Ribonucleosides  (cytosol)
   Genes: (AT2G38680 [AT2G38680.1]) or (AT1G75210 [AT1G75210.1]) or (AT4G14930 [AT4G14930.1]) or (AT2G23890 [AT2G23890.1]) or (AT5G48960 [AT5G48960.1])

769. RXNQT-4375 (RXNQT_4375)
   H2O + a lysophosphatidate <=> Monoacylglycerols + pI  (cytosol)
   Genes: NPC3 [AT3G03520.1]

770. 3.5.1.60-RXN (_3_5_1_60_RXN)
   H2O + an N-(long-chain-acyl)ethanolamine <=> Long-Chain-Carboxylates + ethanolamine  (cytosol)
   Genes: FAAH [AT5G64440.1]

771. 3.1.4.39-RXN (_3_1_4_39_RXN)
   H2O + 1-alkyl-sn-glycero-3-phosphoethanolamine <=> ethanolamine + 1-Alkyl-sn-glycerol-3-phosphates  (cytosol)
   Genes: AT4G29710 [AT4G29710.1]

772. RXNQT-4395 (RXNQT_4395), EC 3.1.3.4
   H2O + dipalmitoyl phosphatidate <=> 1,2-dipalmitoylglycerol + pI  (cytosol)
   Genes: (SPP1 [AT3G58490.1]) or (PAH1) or (LPP3 [AT3G02600.3]) or (PAH1 [AT3G09560.1]) or () or (SPP1 [AT3G58490.2]) or (LPP3) or (PAP1 [AT2G01180.2]) or (LPP4) or (PAP1 [LPP1]) or (LPPgamma) or (LPP3 [AT3G02600.4]) or (LPP3 [AT3G02600.2]) or (LPPepsilon1 [AT3G50920.2]) or (LPPepsilon;1) or (PAH2) or (LPPbeta [AT4G22550.1]) or (LPPepsilon;2) or (PAH2 [AT5G42870.2]) or (LPP3 [AT3G02600.5]) or (LPPepsilon2 [AT5G66450.2]) or (PAH1 [AT3G09560.3])

773. RXN-12309 (RXN_12309)
   Chitodextrins + H2O <=> Chitodextrins + N,N'-diacetylchitobiose  (cytosol)
   Genes: ChiC

774. RXN-12302 (RXN_12302), EC 3.2.1.41
   H2O + Pullulans <=> maltotriose  (cytosol)
   Genes: LDA [AT5G04360.1]

775. 3.2.1.142-RXN (_3_2_1_142_RXN)
   H2O + Polysaccharides <=> Oligosaccharides  (cytosol)
   Genes: LDA [AT5G04360.1]

776. 3.2.1.18-RXN (_3_2_1_18_RXN)
   H2O + Sialyloligosaccharides <=> N-acetylneuraminate + Oligosaccharides  (cytosol)
   Genes: AT4G22485 [AT4G22485.1]

777. RXN-1501 (RXN_1501), EC 3.1.1.4
   H2O + a phosphatidylcholine <=> 2-Lysophosphatidylcholines + α-linolenate  (cytosol)
   Genes: (PLA2-BETA [AT2G19690.1]) or (PLA2-GAMMA [AT4G29460.1]) or (PLA2-ALPHA [AT2G06925.1]) or (PLA-I{beta]2 [AT4G16820.1]) or (PLA2-DELTA [AT4G29470.1]) or (PLA2-BETA [AT2G19690.2]) or (DAD1 [dad1])

778. RXNQT-4370 (RXNQT_4370)
   oxygen + α-linolenate <=> 2-R-hydroperoxy-linolenate  (cytosol)
   Genes: DOX2

779. α-linolenate—CoA ligase (LINOLENOYL_RXN), EC 6.2.1.3
   diphosphate + α-linolenoyl-CoA + AMP <=> CoA + ATP + α-linolenate  (cytosol)
   Genes: (LACS3 [AT1G64400.1]) or (LACS2 [AT1G49430.1]) or (KCS9 [AT2G16280.1]) or (KCS1) or (AAE16 [AT3G23790.1]) or (KCS20 [AT5G43760.1]) or (4CL1 [AT1G51680.2]) or (AAE15 [AT4G14070.1]) or (4CL1) or (KCS11 [AT2G26640.1]) or (LACS1 [AT2G47240.1]) or (4CL1 [AT1G51680.3]) or (LACS1 [AT2G47240.2]) or (LACS8 [AT2G04350.1]) or (LACS6 [AT3G05970.1]) or (KCS2 [AT1G04220.1]) or (AT4G11030 [AT4G11030.1]) or (LACS8 [AT2G04350.2]) or (4CL2) or (LACS9 [AT1G77590.1]) or (LACS4 [AT4G23850.1]) or (KCS4 [AT1G19440.1]) or (LACS7 [AT5G27600.1]) or (AAE13 [AT3G16170.1]) or (AAE3 [AT3G48990.1])

780. linolenate 9S-lipoxygenase (RXN_8497)
   oxygen + α-linolenate <=> (9S,10E,12Z,15Z)-9-hydroperoxy-10,12,15-octadecadienoate  (cytosol)
   Genes: (LOX1) or (LOX5) or (LOX4) or (LOX3) or (LOX2)

781. 2.3.1.43-RXN (_2_3_1_43_RXN)
   3-hydroxysteroids + a phosphatidylcholine <=> 3-hydroxysteroid ester + 2-Lysophosphatidylcholines  (cytosol)
   Genes: AT1G27480 [AT1G27480.1]

782. ADPSUGPPHOSPHAT-RXN (ADPSUGPPHOSPHAT_RXN), EC 3.6.1.21
   H2O + an ADP-sugar <=> Alpha-D-aldose-1-phosphates + AMP  (cytosol)
   Genes: NUDX14 [AT4G11980.1]

783. 3.4.19.5-RXN (_3_4_19_5_RXN)
   H2O + General-Protein-Substrates <=> β-aspartate + General-Protein-Substrates  (cytosol)
   Genes: (ASPGA1 [AT5G08100.1]) or (ASPGA1 [AT5G08100.2]) or (ASPGB1 [AT3G16150.1])

784. 2.7.12.1-RXN (_2_7_12_1_RXN)
   General-Protein-Substrates + ATP <=> ADP + General-Phos-Protein-Substrates  (cytosol)
   Genes: (STY46 [AT4G38470.1]) or (AT5G50180 [AT5G50180.1]) or (AT1G73460 [AT1G73460.1]) or (VIK [AT1G14000.1]) or (FC1 [AT3G53570.1]) or (AT5G66710 [AT5G66710.1]) or (AME3 [AT4G32660.2]) or (AME3 [AT4G32660.3]) or (AT1G73450 [AT1G73450.1]) or (AT5G01850 [AT5G01850.1]) or (STY8 [AT2G17700.1]) or (FC1 [AT3G53570.2]) or (AT4G31170 [AT4G31170.1]) or (AT4G31170 [AT4G31170.4]) or (AT4G31170 [AT4G31170.3]) or (ATMRK1 [AT3G63260.1]) or (AT4G31170 [AT4G31170.2]) or (AT3G01490 [AT3G01490.1]) or (AME3 [AT4G32660.1]) or (AT5G40540 [AT5G40540.1]) or (ATN1 [AT3G27560.1]) or (AT3G50720 [AT3G50720.1]) or (FC1 [AT3G53570.4]) or (FC1 [AT3G53570.3]) or (FC2 [AT4G24740.2]) or (AT2G24360 [AT2G24360.1]) or (AT3G50730 [AT3G50730.1]) or (AT3G17750 [AT3G17750.1]) or (STY17 [AT4G35780.1]) or (AT4G14780 [AT4G14780.1]) or (AT5G50000 [AT5G50000.1]) or (FC2 [AT4G24740.1]) or (AT5G58520 [AT5G58520.1]) or (AT5G07140 [AT5G07140.1]) or (ATMRK1 [AT3G63260.2]) or (AT3G22750 [AT3G22750.1])

785. 2.7.11.24-RXN (_2_7_11_24_RXN)
   General-Protein-Substrates + ATP <=> ADP + General-Phos-Protein-Substrates  (cytosol)
   Genes: (MPK2 [AT1G59580.1]) or (MPK9 [AT3G18040.2]) or (MPK10 [AT3G59790.1]) or (MPK9 [AT3G18040.1]) or (MPK1 [AT1G10210.2]) or (MPK3 [AT3G45640.1]) or (MPK18 [AT1G53510.1]) or (MPK5 [AT4G11330.1]) or (MPK7 [AT2G18170.1]) or (MPK11 [AT1G01560.1]) or (MPK17 [AT2G01450.2]) or (MPK1 [AT1G10210.1]) or (MPK17 [AT2G01450.1]) or (MPK19 [AT3G14720.1]) or (MPK4 [AT4G01370.1]) or (MPK11 [AT1G01560.2]) or (ATMPK8 [AT1G18150.1]) or (MPK17 [AT2G01450.3]) or (MPK17 [AT2G01450.4]) or (MPK2 [AT1G59580.2]) or (AT4G01595 [AT4G01595.1]) or (MPK6 [AT2G43790.1]) or (MPK12 [AT2G46070.1]) or (ATMPK8 [AT1G18150.2]) or (ATMPK13 [AT1G07880.2]) or (ATMPK8 [AT1G18150.3]) or (MPK20 [AT2G42880.1]) or (MPK16 [AT5G19010.1]) or (MPK15 [AT1G73670.1]) or (ATMPK13 [AT1G07880.1]) or (MPK14 [AT4G36450.1]) or (MPK12 [AT2G46070.2])

786. 2.7.11.17-RXN (_2_7_11_17_RXN)
   General-Protein-Substrates + ATP <=> ADP + General-Phos-Protein-Substrates  (cytosol)
   Genes: (AT3G56760 [AT3G56760.1]) or (AT1G49580 [AT1G49580.1]) or (CPK23 [AT4G04740.2]) or (CPK21 [AT4G04720.1]) or (CRK3 [AT2G46700.1]) or (CPK19 [AT1G61950.1]) or (CPK1 [AT5G04870.1]) or (CRK [AT3G50530.1]) or (CDPK9 [AT5G23580.1]) or (CRK [AT3G50530.2]) or (CPK23 [AT4G04740.1]) or (CPK2 [AT3G10660.1]) or (CPK15 [AT4G21940.1]) or (CPK7 [AT5G12480.2]) or (AT3G19100 [AT3G19100.1]) or (CRK1 [AT2G41140.1])